pyrimidineribonucleotidesinterconversion in an organism or community that the file does not name
Subsystem of Core_model_1_0_0_alpha (Subasree514/Flux_Simulations), a genome-scale metabolic model of an organism or community that the file does not name. It holds 3 reactions.

- ATP + UDP <=> UTP + ADP in the cytoplasm. UDPKIN-RXN:NIL (EC 2.7.4.6), no gene assigned.
- UDP + ATP <=> UTP + ADP in the plastid. UDPKIN-RXN:NIL (EC 2.7.4.6), no gene assigned.
- UTP + H2O + L-Glutamine + ATP => L-Glutamate + ADP + 2 H+ + CTP + Pi in the plastid. CTPSYN-RXN:CTP synthetase (EC 6.3.4.2), no gene assigned.